Valine, leucine and isoleucine degradation in an organism or community that the file does not name
Subsystem of bin1.mdl (vicru93/Community-scale-metabolic-modelling-in-AD), a genome-scale metabolic model of an organism or community that the file does not name. It holds 4 reactions and 3 genes.
The model file names no subsystems; reactions are grouped by the subsystem or pathway that their identifiers have in BiGG, VMH, KEGG or MetaCyc, so a group may be only a fragment of its pathway.

- 2-Oxoglutarate + L-Isoleucine ⇌ L-Glutamate + 3MOP in the cytosol. L-Isoleucine:2-oxoglutarate aminotransferase (EC 2.6.1.42), encoded by bin1.fa_assembly.RAST.CDS.1938_mRNA and bin1.fa_assembly.RAST.CDS.1938.
- 2-Oxoglutarate + L-Valine ⇌ L-Glutamate + 3-Methyl-2-oxobutanoate in the cytosol. L-Valine:2-oxoglutarate aminotransferase (EC 2.6.1.6, 2.6.1.42), encoded by bin1.fa_assembly.RAST.CDS.1938_mRNA and bin1.fa_assembly.RAST.CDS.1938.
- 2-Oxoglutarate + L-Leucine ⇌ L-Glutamate + 4MOP in the cytosol. L-Leucine:2-oxoglutarate aminotransferase (EC 2.6.1.67, 2.6.1.6, 2.6.1.42), encoded by bin1.fa_assembly.RAST.CDS.1938_mRNA and bin1.fa_assembly.RAST.CDS.1938.
- Acetyl-CoA + Propionyl-CoA ⇌ CoA + 2-Methylacetoacetyl-CoA in the cytosol. acetyl-CoA:propanoyl-CoA 2-C-acetyltransferase (EC 2.3.1.9, 2.3.1.16), encoded by bin1.fa_assembly.RAST.CDS.1929.